A KEGG organism pathway
Organism: Methylobacterium sp. XJLW (Prokaryotes > Bacteria > Alphaproteobacteria > Methylobacterium)
The steps and any description are KEGG's general ones. This genome's genes are matched to them by orthology.
Only part of this genome's gene assignments is listed here.

[Reaction sequence 1 (genes listed for only part of it)]
1) IMP => N6-(1,2-Dicarboxyethyl)-AMP. Reaction R01135.
2) N6-(1,2-Dicarboxyethyl)-AMP => AMP. N6-(1,2-Dicarboxyethyl)-AMP <=> Fumarate + AMP (R01083, EC 4.3.2.2). Catalysed by adenylosuccinate lyase: A3862_02505.
3) AMP <=> ADP. ATP + AMP <=> 2 ADP (R00127, EC 2.7.4.3). Catalysed by adenylate kinase: A3862_19810.
4) ADP <=> ATP. Reaction R00331.

[Reaction sequence 2 (genes listed for only part of it)]
1) IMP => Xanthosine 5'-phosphate. Reaction R01130.
2) Xanthosine 5'-phosphate => GMP. ATP + Xanthosine 5'-phosphate + Ammonia <=> AMP + Diphosphate + GMP (R01230, EC 6.3.5.2). Catalysed by GMP synthase (glutamine-hydrolysing): A3862_05960. Alternatively: ATP + Xanthosine 5'-phosphate + L-Glutamine + H2O <=> AMP + Diphosphate + GMP + L-Glutamate (R01231, EC 6.3.5.2). Catalysed by GMP synthase (glutamine-hydrolysing): A3862_05960.
3) GMP <=> GDP. ATP + GMP <=> ADP + GDP (R00332, EC 2.7.4.8). Catalysed by guanylate kinase: A3862_12890.
4) GDP <=> GTP. Reaction R00330.

[Reaction sequence 3 (genes listed for only part of it)]
1) GMP => Guanosine. GMP + H2O <=> Guanosine + Orthophosphate (R01227, EC 3.1.3.5). Catalysed by 5'/3'-nucleotidase: A3862_19385.
2) Guanosine <=> Guanine. Reaction R02147.
3) Guanine => Xanthine. Reaction R01676.
4) Xanthine => Urate. Xanthine + NAD+ + H2O <=> Urate + NADH + H+ (R02103, EC 1.17.1.4). Catalysed by xanthine dehydrogenase YagR molybdenum-binding subunit: A3862_10075; xanthine dehydrogenase YagS FAD-binding subunit: A3862_03370, A3862_08985, A3862_15545; xanthine dehydrogenase YagT iron-sulfur-binding subunit: A3862_03365, A3862_08990, A3862_15550, A3862_23200.

[Further reactions]
* 5-Phospho-alpha-D-ribose 1-diphosphate + L-Glutamine => 5-Phosphoribosylamine. 5-Phosphoribosylamine + Diphosphate + L-Glutamate <=> L-Glutamine + 5-Phospho-alpha-D-ribose 1-diphosphate + H2O (R01072, EC 2.4.2.14). Catalysed by amidophosphoribosyltransferase: A3862_11975.
* 5'-Phosphoribosyl-N-formylglycinamide => 2-(Formamido)-N1-(5'-phosphoribosyl)acetamidine. ATP + 5'-Phosphoribosyl-N-formylglycinamide + L-Glutamine + H2O <=> ADP + Orthophosphate + 2-(Formamido)-N1-(5'-phosphoribosyl)acetamidine + L-Glutamate (R04463, EC 6.3.5.3). Catalysed by phosphoribosylformylglycinamidine synthase subunit PurQ / glutaminase: A3862_09555.
* 5-Carboxyamino-1-(5-phospho-D-ribosyl)imidazole <=> 1-(5-Phospho-D-ribosyl)-5-amino-4-imidazolecarboxylate (R07405, EC 5.4.99.18). Catalysed by 5-(carboxyamino)imidazole ribonucleotide mutase: A3862_25255.
* 1-(5'-Phosphoribosyl)-5-amino-4-(N-succinocarboxamide)-imidazole <=> 1-(5'-Phosphoribosyl)-5-amino-4-imidazolecarboxamide. 1-(5'-Phosphoribosyl)-5-amino-4-(N-succinocarboxamide)-imidazole <=> Fumarate + 1-(5'-Phosphoribosyl)-5-amino-4-imidazolecarboxamide (R04559, EC 4.3.2.2). Catalysed by adenylosuccinate lyase: A3862_02505.
* IMP => Inosine. IMP + H2O <=> Inosine + Orthophosphate (R01126, EC 3.1.3.5). Catalysed by 5'/3'-nucleotidase: A3862_19385.
* AMP => Adenosine. AMP + H2O <=> Adenosine + Orthophosphate (R00183, EC 3.1.3.5). Catalysed by 5'/3'-nucleotidase: A3862_19385.
* Hypoxanthine => Xanthine. Hypoxanthine + NAD+ + H2O <=> Xanthine + NADH + H+ (R01768, EC 1.17.1.4). Catalysed by xanthine dehydrogenase YagR molybdenum-binding subunit: A3862_10075; xanthine dehydrogenase YagS FAD-binding subunit: A3862_03370, A3862_08985, A3862_15545; xanthine dehydrogenase YagT iron-sulfur-binding subunit: A3862_03365, A3862_08990, A3862_15550, A3862_23200.
* Urate => 5-Hydroxyisourate. Urate + Oxygen + H2O <=> 5-Hydroxyisourate + Hydrogen peroxide (R02106, EC 1.7.3.3). Catalysed by urate oxidase: A3862_01265.
* Adenine => Hypoxanthine. Adenine + H2O <=> Hypoxanthine + Ammonia (R01244, EC 3.5.4.2). Catalysed by adenine deaminase: A3862_17550.
* dAMP <=> dADP. ATP + dAMP <=> ADP + dADP (R01547, EC 2.7.4.3). Catalysed by adenylate kinase: A3862_19810.
* dAMP <=> Deoxyadenosine. dAMP + H2O <=> Deoxyadenosine + Orthophosphate (R02088, EC 3.1.3.5, 3.1.3.89). Catalysed by 5'/3'-nucleotidase: A3862_19385; 5'-nucleotidase: A3862_11465.
* Xanthosine 5'-phosphate => Xanthosine. Xanthosine 5'-phosphate + H2O <=> Xanthosine + Orthophosphate (R02719, EC 3.1.3.5). Catalysed by 5'/3'-nucleotidase: A3862_19385.
* (S)-Allantoin <=> (R)(-)-Allantoin (R03925, EC 5.1.99.3). Catalysed by allantoin racemase: A3862_24430.
* (S)-Ureidoglycine => (S)-Ureidoglycolate. (S)-Ureidoglycine + H2O <=> (S)-Ureidoglycolate + Ammonia (R05554, EC 3.5.3.26). Catalysed by (S)-ureidoglycine aminohydrolase: A3862_16795.
* Urea => HCO3- + Ammonia. Urea + 2 H2O <=> HCO3- + 2 Ammonia (R13420, EC 3.5.1.5). Catalysed by urease subunit alpha: A3862_17475.
* ATP => 3',5'-Cyclic AMP. ATP <=> 3',5'-Cyclic AMP + Diphosphate (R00089, EC 4.6.1.1). Catalysed by adenylate cyclase: A3862_01190, A3862_25645.
* 3',5'-Cyclic AMP => AMP. 3',5'-Cyclic AMP + H2O <=> AMP (R00191, EC 3.1.4.53). Catalysed by 3',5'-cyclic-AMP phosphodiesterase: A3862_10240.
* dGMP <=> Deoxyguanosine. dGMP + H2O <=> Deoxyguanosine + Orthophosphate (R01968, EC 3.1.3.5, 3.1.3.89). Catalysed by 5'/3'-nucleotidase: A3862_19385; 5'-nucleotidase: A3862_11465.
* dGMP <=> dGDP. ATP + dGMP <=> ADP + dGDP (R02090, EC 2.7.4.8). Catalysed by guanylate kinase: A3862_12890.
* N6-Succino-2-amino-2'-deoxyadenylate => dZMP. N6-Succino-2-amino-2'-deoxyadenylate <=> dZMP + Fumarate (R12851, EC 4.3.2.2). Catalysed by adenylosuccinate lyase: A3862_02505.
* dZMP => dZDP. dZMP + ATP <=> dZDP + ADP (R12852, EC 2.7.4.8). Catalysed by guanylate kinase: A3862_12890.
* dGTP => Deoxyguanosine. dGTP + H2O <=> Deoxyguanosine + Triphosphate (R01856, EC 3.1.5.1). Catalysed by dGTPase: A3862_17920.
* GTP => Guanosine 3'-diphosphate 5'-triphosphate. ATP + GTP <=> AMP + Guanosine 3'-diphosphate 5'-triphosphate (R00429, EC 2.7.6.5). Catalysed by GTP diphosphokinase / guanosine-3',5'-bis(diphosphate) 3'-diphosphatase: A3862_21460.
* Guanosine 3',5'-bis(diphosphate) <=> GDP. Guanosine 3',5'-bis(diphosphate) + H2O <=> GDP + Diphosphate (R00336, EC 3.1.7.2). Catalysed by GTP diphosphokinase / guanosine-3',5'-bis(diphosphate) 3'-diphosphatase: A3862_21460.
* GTP => 3',5'-Cyclic GMP. GTP <=> 3',5'-Cyclic GMP + Diphosphate (R00434, EC 4.6.1.1). Catalysed by adenylate cyclase: A3862_01190, A3862_25645.
* 3'-AMP => Adenosine. 3'-AMP + H2O <=> Adenosine + Orthophosphate (R01562, EC 3.1.3.6). Catalysed by 5'/3'-nucleotidase: A3862_19385.
* Guanosine 3'-phosphate => Guanosine. Guanosine 3'-phosphate + H2O <=> Guanosine + Orthophosphate (R02148, EC 3.1.3.6). Catalysed by 5'/3'-nucleotidase: A3862_19385.
* Sulfate => Adenylyl sulfate. ATP + Sulfate <=> Diphosphate + Adenylyl sulfate (R00529, EC 2.7.7.4). Catalysed by sulfate adenylyltransferase subunit 1: A3862_21955.
* Adenylyl sulfate => 3'-Phosphoadenylyl sulfate. ATP + Adenylyl sulfate <=> ADP + 3'-Phosphoadenylyl sulfate (R00509, EC 2.7.1.25). Catalysed by adenylylsulfate kinase: A3862_21525.

The pathway described above: Purine metabolism - Methylobacterium sp. XJLW
KEGG pathway metx00230
Class: Metabolism > Nucleotide metabolism

[Modules complete in this genome]
* De novo purine biosynthesis, PRPP + glutamine => IMP (M00048)
* Adenine ribonucleotide biosynthesis, IMP => ADP,ATP (M00049)
